One subsystem of HOP62 (SysBioChalmers/EnzymeConstrained_humanModels), a genome-scale metabolic model of Homo sapiens: 9 reactions and 7 genes.

1. HMR_6901, EC 2.5.1.91
   farnesyl-PP + 7 isopentenyl-pPP → all-trans-decaprenyl-diphosphate + 7 PPi  (cytosol)
   Genes: PDSS1 or PDSS2

2. HMR_6903, EC 2.5.1.39
   4-hydroxybenzoate + all-trans-decaprenyl-diphosphate → 3-decaprenyl-4-hydroxybenzoate + PPi  (mitochondria)
   Genes: COQ2

3. HMR_6904, EC 1.14.13.-
   3-decaprenyl-4-hydroxybenzoate + H+ + NADPH + O2 → 3,4-dihydroxy-5-all-trans-decaprenylbenzoate + H2O + NADP+  (mitochondria)
   Genes: COQ6

4. HMR_6905, EC 2.1.1.114
   3,4-dihydroxy-5-all-trans-decaprenylbenzoate + SAM → 3-methoxy-4-hydroxy-5-all-trans-decaprenylbenzoate + H+ + SAH  (mitochondria)
   Genes: COQ3

5. HMR_6906, EC 4.1.1.-
   3-methoxy-4-hydroxy-5-all-trans-decaprenylbenzoate + H+ → 2-methoxy-6-(all-trans-decaprenyl)phenol + CO2  (mitochondria)

6. HMR 6907, EC 1.14.13.-
   2-methoxy-6-(all-trans-decaprenyl)phenol + H+ + NADPH + O2 → 2-methoxy-6-all trans-decaprenyl-2-methoxy-1,4-benzoquinol + H2O + NADP+  (mitochondria)
   Genes: COQ6

7. 2-Methoxy-6-Polyprenyl-1, 4-Benzoquinol Methylase, EC 2.1.1.201
   2-methoxy-6-all trans-decaprenyl-2-methoxy-1,4-benzoquinol + SAM → 6-methoxy-3-methyl-2-all-trans-decaprenyl-1,4-benzoquinol + H+ + SAH  (mitochondria)
   Genes: COQ5

8. HMR 6909, EC 1.14.-.-
   6-methoxy-3-methyl-2-all-trans-decaprenyl-1,4-benzoquinol + H+ + NADPH + O2 → 3-demethylubiquinol-10 + H2O + NADP+  (mitochondria)
   Genes: COQ7

9. 3-Demethylubiquinol 3-O-Methyltransferase, EC 2.1.1.64
   3-demethylubiquinol-10 + SAM → H+ + SAH + ubiquinol  (mitochondria)
   Genes: COQ3

Subsystem: Terpenoid backbone biosynthesis